Alanine, aspartate and glutamate metabolism in Faecalitalea cylindroides (metagenomic species pangenome msp_0698)
Subsystem of Gut microbiome atlas model msp_0698, a genome-scale metabolic model of Faecalitalea cylindroides (metagenomic species pangenome msp_0698). It holds 14 reactions.
The model file names no subsystems; reactions are grouped by the subsystem or pathway that their identifiers have in BiGG, VMH, KEGG or MetaCyc, so a group may be only a fragment of its pathway.

1. 2-Oxoglutaramate amidohydrolase (rxn00200), EC 3.5.1.3
   H2O + 2-Oxoglutaramate => NH3 + 2-Oxoglutarate  (cytosol)

2. L-Glutamate:NADP+ oxidoreductase (transaminating) (rxn00085), EC 1.4.1.13
   NADPH + 2-Oxoglutarate + L-Glutamine + H+ => NADP + 2 L-Glutamate  (cytosol)

3. L-Glutamate:ammonia ligase (ADP-forming) (rxn00187), EC 6.3.1.2
   ATP + NH3 + L-Glutamate => ADP + Phosphate + L-Glutamine + H+  (cytosol)

4. L-Glutamine amidohydrolase (rxn00189), EC 3.5.1.2, 3.5.1.38, 6.3.5.5
   H2O + L-Glutamine => NH3 + L-Glutamate  (cytosol)

5. L-Aspartate:2-oxoglutarate aminotransferase (rxn00260), EC 2.6.1.1
   2-Oxoglutarate + L-Aspartate <=> L-Glutamate + Oxaloacetate  (cytosol)

6. L-aspartate:L-glutamine amido-ligase (AMP-forming) (rxn00416), EC 6.3.5.4
   H2O + ATP + L-Aspartate + L-Glutamine => PPi + AMP + L-Glutamate + L-Asparagine  (cytosol)

7. L-Asparagine amidohydrolase (rxn00342), EC 3.5.1.1, 3.5.1.38
   H2O + L-Asparagine => NH3 + L-Aspartate  (cytosol)

8. L-Aspartic acid:oxygen oxidoreductase (deaminating) (rxn00262), EC 1.4.3.2, 1.4.3.16
   H2O + O2 + L-Aspartate => NH3 + H2O2 + Oxaloacetate  (cytosol)

9. L-Aspartate:ammonia ligase (AMP-forming) (rxn00340), EC 6.3.1.1
   ATP + NH3 + L-Aspartate => PPi + AMP + L-Asparagine  (cytosol)

10. L-Glutamine:D-fructose-6-phosphate aminotransferase (hexose (rxn00555), EC 2.6.1.16
   L-Glutamine + D-fructose-6-phosphate => L-Glutamate + D-Glucosamine phosphate  (cytosol)

11. L-Glutamate:NADP+ oxidoreductase (deaminating) (rxn00184), EC 1.4.1.3, 1.4.1.4
   NADPH + NH3 + 2-Oxoglutarate + H+ => H2O + NADP + L-Glutamate  (cytosol)

12. 2-Oxosuccinamate amidohydrolase (rxn00254), EC 3.5.1.3
   H2O + 2-Oxosuccinamate => NH3 + Oxaloacetate  (cytosol)

13. L-Alanine:NAD+ oxidoreductase (deaminating) (rxn00278), EC 1.4.1.1
   NADH + NH3 + Pyruvate + H+ => H2O + NAD + L-Alanine  (cytosol)

14. N-(L-Argininosuccinate) arginie-lyase (rxn00802), EC 4.3.2.1
   L-Argininosuccinate => L-Arginine + Fumarate  (cytosol)